Leaf272 (apachecolab/GEM-Generation-Pipeline): genome-scale metabolic model of an organism or community that the file does not name
File Leaf272.xml in the GitHub repository apachecolab/GEM-Generation-Pipeline.

The model has 2177 reactions, 1486 metabolites and 928 genes. Metabolites by compartment: cytosol 1006, extracellular space 249, periplasm 231.

Subsystems (reactions, genes):
- G: 928, 348
- Exchange/demand reaction: 253, 0
- Transport: 197, 143
- Nucleotide interconversion: 68, 62
- Glycerophospholipid metabolism: 44, 16
- Valine, leucine, and isoleucine metabolism: 37, 48
- Fatty acid synthesis: 34, 17
- Glycolysis/gluconeogenesis: 28, 46
- Fatty acid oxidation: 26, 15
- Pentose phosphate pathway: 23, 22
- Folate metabolism: 21, 25
- Pyruvate metabolism: 18, 23
- Methionine and cysteine metabolism: 18, 11
- NAD metabolism: 18, 15
- Pyrimidine catabolism: 17, 13
- Energy metabolism: 17, 26
- Citric acid cycle: 16, 18
- Miscellaneous: 16, 19
- Phenylalanine metabolism: 16, 16
- Butanoate metabolism: 15, 15
- Arginine and Proline Metabolism: 14, 11
- Lysine metabolism: 14, 21
- Purine synthesis: 14, 12
- Glycine, serine, alanine and threonine metabolism: 14, 15
- Vitamin B2 metabolism: 14, 9
- Tyrosine metabolism: 13, 8
- Cell wall biosynthesis: 13, 13
- Glyoxylate and dicarboxylate metabolism: 13, 11
- Arginine and proline metabolism: 12, 7
- Tryptophan metabolism: 12, 15
- Starch and sucrose metabolism: 12, 4
- Glycine, serine, alanine, and threonine metabolism: 11, 14
- Purine catabolism: 11, 7
- Pyrimidine synthesis: 11, 15
- Inositol phosphate metabolism: 10, 8
- Glutamate metabolism: 10, 17
- Urea cycle: 9, 6
- Vitamin B12 metabolism: 9, 7
- Ubiquinone and other terpenoid-quinone biosynthesis: 9, 11
- Histidine metabolism: 9, 11
- Heme synthesis: 9, 10
- Galactose metabolism: 9, 8
- Propanoate metabolism: 8, 10
- Alanine and aspartate metabolism: 8, 8
- CoA synthesis: 8, 9
- Thiamine metabolism: 7, 6
- Terpenoid backbone biosynthesis: 7, 7
- Fructose and mannose metabolism: 7, 9
- Vitamin B6 metabolism: 7, 5
- Aminosugar metabolism: 6, 4
- Benzoate degradation: 5, 4
- Peptide metabolism: 5, 1
- Nucleotide salvage pathway: 4, 4
- Glutathione metabolism: 4, 10
- Sulfur metabolism: 4, 7
- ROS detoxification: 4, 8
- Cholesterol metabolism: 4, 2
- Pentose and glucuronate interconversions: 3, 3
- Nitrogen metabolism: 3, 2
- Beta-Alanine metabolism: 2, 4
- Selenoamino acid metabolism: 2, 1
- Oxidative phosphorylation: 2, 7
- Biosynthesis of siderophore group nonribosomal peptides: 2, 3
- tRNA Charging: 2, 3
- Squalene and cholesterol synthesis: 2, 1
- Sphingolipid metabolism: 2, 1
- <undefined>: 1, 1
- Methane metabolism: 1, 4
- D-alanine metabolism: 1, 0
- Limonene and pinene degradation: 1, 1
- Ascorbate and aldarate metabolism: 1, 1
- Tetrahydrobiopterin metabolism: 1, 1
- Aminobenzoate degradation: 1, 1

Biomass reaction Biomass reaction: 0.000223 10-Formyltetrahydrofolate + 0.513689 L-Alanine + 0.000223 S-Adenosyl-L-methionine + 0.295792 L-Arginine + 0.241055 L-Asparagine + 0.241055 L-Aspartate + 54.1248 ATP + 0.005205 Calcium + 0.005205 Chloride + 0.000576 Coenzyme A + 0.0001 Cobalt + 0.133508 CTP + 0.000709 Copper + 0.09158 L-Cysteine + 0.026166 DATP + 0.027017 DCTP + 0.027017 DGTP + 0.026166 DTTP + 0.000223 Flavin adenine dinucleotide oxidized + 0.006715 Iron (II) + 0.007808 Iron (III) + 0.26316 L-Glutamine + 0.26316 L-Glutamate + 0.612638 Glycine + 0.215096 GTP + 48.6015 H_2O + 0.094738 L-Histidine + 0.290529 L-Isoleucine + 0.195193 Potassium + 0.450531 L-Leucine + 0.343161 L-Lysine + 0.153686 L-Methionine + 0.008675 Magnesium + 0.000223 5,10-Methylenetetrahydrofolate + 0.000691 Manganese + 0.0001 Menaquinol 8 + 0.001831 Nicotinamide adenine dinucleotide + 0.000447 Nicotinamide adenine dinucleotide phosphate + 0.185265 L-Phenylalanine + 0.221055 L-Proline + 0.000223 Pyridoxal 5'-phosphate + 0.000223 Riboflavin + 0.215792 L-Serine + 0.004338 Sulfate + 0.000223 5,6,7,8-Tetrahydrofolate + 0.000223 Thiamine diphosphate + 0.253687 L-Threonine + 0.056843 L-Tryptophan + 0.137896 L-Tyrosine + 0.1 Undecaprenyl-diphospho-N-acetylmuramoyl-(N-acetylglucosamine)-L-ala-D-glu-meso-2,6-diaminopimeloyl-D-ala-D-ala + 0.144104 UTP + 0.423162 L-Valine + 0.000341 Zinc => 53.95 ADP + 53.95 H+ + 53.9457 Phosphate + 0.773903 Diphosphate